Inorganic Ion Transport and Metabolism in Escherichia coli str. K-12 substr. MG1655
Subsystem of TMFA_model (ankueken/SCC), a genome-scale metabolic model of Escherichia coli str. K-12 substr. MG1655. It holds 98 reactions and 71 genes.

- 2 Aerobactin + FADH2 => 2 aerobactin minus Fe3 + FAD + 2 Fe2+ + 2 H+ in the cytosol. aerobactin reductase, no gene assigned.
- aerobactin minus Fe3 [cytosol] + H+ [periplasm] => H+ [cytosol] + aerobactin minus Fe3 [periplasm]. aerobactin secretion (to periplasm), no gene assigned.
- Fe2+ [cytosol] + H+ [periplasm] => H+ [cytosol] + Fe2+ [periplasm]. iron (Fe+2) transport out via proton antiport (periplasm), encoded by fieF.
- ATP [cytosol] + H2O [cytosol] + Fe2+ [periplasm] => ADP [cytosol] + Fe2+ [cytosol] + H+ [cytosol] + Phosphate [cytosol]. iron (II) transport via ABC system (periplasm), encoded by feoB.
- Fe2+ [periplasm] + H+ [periplasm] => Fe2+ [cytosol] + H+ [cytosol]. iron (II) transport in via proton symport (periplasm), encoded by mntH.
- Fe2+ [periplasm] => Fe2+ [cytosol]. iron (+2) transport in via permease (no H+), encoded by zupT.
- 4 Fe2+ + 4 H+ + O2 => 4 Fe3+ + 2 H2O in the periplasm. ferroxidase (EC 1.16.3.1), encoded by cueO.
- ATP [cytosol] + H2O [cytosol] + Fe3+ [periplasm] => ADP [cytosol] + Fe3+ [cytosol] + H+ [cytosol] + Phosphate [cytosol]. iron (III) transport via ABC system (periplasm to cytoplasm) (EC 3.6.3.30), no gene assigned.
- 2 Aerobactin + Reduced FMN => 2 aerobactin minus Fe3 + 2 Fe2+ + FMN + 2 H+ in the cytosol. aerobactin reductase, no gene assigned.
- 2 Aerobactin + Reduced riboflavin => 2 aerobactin minus Fe3 + 2 Fe2+ + 2 H+ + Riboflavin in the cytosol. aerobactin reductase, no gene assigned.
- aerobactin minus Fe3 + Fe3+ => Aerobactin in the extracellular space. aerobactin Fe-loading reaction (spontaneous), spontaneous (no gene).
- Calcium [cytosol] + H+ [periplasm] => H+ [cytosol] + Calcium [periplasm]. calcium (Ca+2) transport out via proton antiport (periplasm), encoded by chaA.
- Calcium [cytosol] + Sodium [periplasm] <=> Sodium [cytosol] + Calcium [periplasm]. calcium / sodium antiporter (1:1), encoded by yrbG.
- H+ [cytosol] + 2 Chloride [periplasm] => 2 Chloride [cytosol] + H+ [periplasm]. chloride transport out via proton antiport (2:1) (periplasm), encoded by clcA or clcB.
- 2 coprogen + FADH2 + 6 H+ => 2 coprogen unloaded (no Fe(III)) + FAD + 2 Fe2+ in the cytosol. coprogen(Fe(III)) reductase, no gene assigned.
- coprogen unloaded (no Fe(III)) [cytosol] + H+ [periplasm] => H+ [cytosol] + coprogen unloaded (no Fe(III)) [periplasm]. coprogen unloaded secretion, no gene assigned.
- coprogen unloaded (no Fe(III)) [periplasm] + H+ [periplasm] => H+ [cytosol] + coprogen unloaded (no Fe(III)) [extracellular space]. coprogen unloaded secretion (extracellular), no gene assigned.
- coprogen unloaded (no Fe(III)) + Fe3+ => coprogen + 4 H+ in the extracellular space. coprogen Fe-loading reaction (spontaneaous), spontaneous (no gene).
- 2 coprogen + Reduced FMN + 6 H+ => 2 coprogen unloaded (no Fe(III)) + 2 Fe2+ + FMN in the cytosol. coprogen(Fe(III)) reductase, no gene assigned.
- 2 coprogen + 6 H+ + Reduced riboflavin => 2 coprogen unloaded (no Fe(III)) + 2 Fe2+ + Riboflavin in the cytosol. coprogen(Fe(III)) reductase, no gene assigned.
- 4 Cu+ + 4 H+ + O2 => 4 Cu2+ + 2 H2O in the periplasm. Cuprous Oxidase (Cu+1) (EC 1.16.3), encoded by cueO.
- Cu2+ [periplasm] => Cu2+ [cytosol]. copper transport in via permease (no H+), encoded by zupT.
- ATP [cytosol] + Cu2+ [cytosol] + H2O [cytosol] => ADP [cytosol] + H+ [cytosol] + Phosphate [cytosol] + Cu2+ [periplasm]. Copper (Cu+2) ABC transporter (periplasm) (EC 3.6.3, 3.6.3.4), encoded by zntA.
- Hydrogen cyanide + Thiosulfate => Sulfite + Thiocyanate in the periplasm. Cyanide sulfurtransferase (periplasmic) (EC 2.8.1.1), encoded by pspE.
- Reduced FMN + Isethionic acid + O2 => FMN + Glycolaldehyde + H2O + Sulfite in the cytosol. FMNH2-dependent monooxygenase (EC 1.14.14.5), encoded by ssuD.
- Reduced FMN + methanesulfonate + O2 => Formaldehyde + FMN + H2O + Sulfite in the cytosol. FMNH2-dependent monooxygenase (methanesulfonate) (EC 1.14.14.34, 1.14.14.5, 1.14.14.), encoded by ssuD.
- ethanesulfonate + Reduced FMN + O2 => Acetaldehyde + FMN + H2O + Sulfite in the cytosol. FMNH2-dependent monooxygenase (ethanesulfonate), encoded by ssuD.
- butanesulfonate + Reduced FMN + O2 => Butanal + FMN + H2O + Sulfite in the cytosol. FMNH2-dependent monooxygenase (butanesulfonate) (EC 1.14.14.5), encoded by ssuD.
- Reduced FMN + O2 + sulfoacetate => FMN + Glyoxylate + H2O + Sulfite in the cytosol. FMNH2-dependent monooxygenase (sulfoacetate), encoded by ssuD.
- ATP [cytosol] + H2O [cytosol] + Fe(III)dicitrate [periplasm] => ADP [cytosol] + 2 Citrate [cytosol] + Fe3+ [cytosol] + H+ [cytosol] + Phosphate [cytosol]. iron transport from ferric-dicitrate via ABC system (periplasm), encoded by fecB and fecC and fecD and fecE.
- ATP [cytosol] + H2O [cytosol] + ferric 2,3-dihydroxybenzoylserine [periplasm] => ADP [cytosol] + ferric 2,3-dihydroxybenzoylserine [cytosol] + H+ [cytosol] + Phosphate [cytosol]. ferric 2,3-dihydroxybenzoylserine transport via ABC system (periplasm), encoded by fepB and fepC and fepD and fepG.
- ferric 2,3-dihydroxybenzoylserine => 2,3-dihydroxybenzoylserine + Fe3+ in the cytosol. release of Fe(III) from ferric 2,3-dihydroxybenzoylserine, no gene assigned.
- ATP [cytosol] + H2O [cytosol] + Fe(III)hydroxamate [periplasm] => ADP [cytosol] + Fe(III)hydroxamate [cytosol] + H+ [cytosol] + Phosphate [cytosol]. ferric-dicitrate transport via ABC system (periplasm), encoded by fhuB and fhuC and fhuD.
- FADH2 + 2 Fe(III)hydroxamate => FAD + 2 Fe2+ + 2 Fe(III)hydoxamate, unloaded + 2 H+ in the cytosol. Fe(III)hydroxamate reductase, no gene assigned.
- Fe(III)hydoxamate, unloaded [cytosol] + H+ [periplasm] => H+ [cytosol] + Fe(III)hydoxamate, unloaded [periplasm]. Fe(III)hydroxamate unloaded secretion, no gene assigned.
- Fe(III)hydoxamate, unloaded [periplasm] + H+ [periplasm] => H+ [cytosol] + Fe(III)hydoxamate, unloaded [extracellular space]. Fe(III)hydroxamate unloaded secretion (extracellular), no gene assigned.
- Fe3+ + Fe(III)hydoxamate, unloaded => Fe(III)hydroxamate in the extracellular space. Fe(III) hydroxamate Fe-loading reaction (spontaneaous), spontaneous (no gene).
- 2 Fe(III)hydroxamate + Reduced FMN => 2 Fe2+ + 2 Fe(III)hydoxamate, unloaded + FMN + 2 H+ in the cytosol. Fe(III)hydroxamate reductase, no gene assigned.
- 2 Fe(III)hydroxamate + Reduced riboflavin => 2 Fe2+ + 2 Fe(III)hydoxamate, unloaded + 2 H+ + Riboflavin in the cytosol. Fe(III)hydroxamate reductase, no gene assigned.
- ATP [cytosol] + H2O [cytosol] + Ferrichrome [periplasm] => ADP [cytosol] + Ferrichrome [cytosol] + H+ [cytosol] + Phosphate [cytosol]. ferrichrome transport via ABC system (periplasm) (EC 3.6.3.34), encoded by fhuB and fhuC and fhuD.
- FADH2 + 2 Ferrichrome => FAD + 2 Fe2+ + 2 Ferrichrome minus Fe(III) + 2 H+ in the cytosol. Ferrichrome reductase, no gene assigned.
- Ferrichrome minus Fe(III) [cytosol] + H+ [periplasm] => H+ [cytosol] + Ferrichrome minus Fe(III) [periplasm]. ferrichrome (minus Fe) secretion (to periplasm), no gene assigned.
- Ferrichrome minus Fe(III) [periplasm] + H+ [periplasm] => H+ [cytosol] + Ferrichrome minus Fe(III) [extracellular space]. ferrichrome (minus Fe) secretion (to extracellular), no gene assigned.
- Fe3+ + Ferrichrome minus Fe(III) => Ferrichrome in the extracellular space. ferrichrome Fe(III)-loading reaction (spontaneous), spontaneous (no gene).
- 2 Ferrichrome + Reduced FMN => 2 Fe2+ + 2 Ferrichrome minus Fe(III) + FMN + 2 H+ in the cytosol. Ferrichrome reductase, no gene assigned.
- 2 Ferrichrome + Reduced riboflavin => 2 Fe2+ + 2 Ferrichrome minus Fe(III) + 2 H+ + Riboflavin in the cytosol. Ferrichrome reductase, no gene assigned.
- ATP [cytosol] + H2O [cytosol] + Fe-enterobactin [periplasm] => ADP [cytosol] + Fe-enterobactin [cytosol] + H+ [cytosol] + Phosphate [cytosol]. Fe-enterobactin transport via ABC system (periplasm) (EC 3.6.3.34), encoded by fepB and fepC and fepD and fepG.
- Fe-enterobactin + 3 H2O => 3 2,3-dihydroxybenzoylserine + Fe3+ + 3 H+ in the cytosol. Enterochelin Esterase (Fe containing), encoded by fes.
- FADH2 + 2 Fe-enterobactin => 2 Enterochelin + FAD + 2 Fe2+ + 2 H+ in the cytosol. Fe-enterobactin reduction (Fe(III)-unloading), no gene assigned.
- Enterochelin + 3 H2O => 3 2,3-dihydroxybenzoylserine + 3 H+ in the cytosol. Enterochelin Esterase (EC 3.1.1), encoded by fes.
- 2 Fe-enterobactin + Reduced FMN => 2 Enterochelin + 2 Fe2+ + FMN + 2 H+ in the cytosol. Fe-enterobactin reduction (Fe(III)-unloading), no gene assigned.
- 2 Fe-enterobactin + Reduced riboflavin => 2 Enterochelin + 2 Fe2+ + 2 H+ + Riboflavin in the cytosol. Fe-enterobactin reduction (Fe(III)-unloading), no gene assigned.
- Enterochelin [periplasm] + H+ [periplasm] => H+ [cytosol] + Enterochelin [extracellular space]. enterochelin transport (secretion periplasm), encoded by tolC.
- Enterochelin + Fe3+ => Fe-enterobactin in the extracellular space. enterobactin Fe(III) binding (spontaneous), spontaneous (no gene).
- ATP [cytosol] + H2O [cytosol] + ferroxamine [periplasm] => ADP [cytosol] + ferroxamine [cytosol] + H+ [cytosol] + Phosphate [cytosol]. ferroxamine transport via ABC system (periplasm), encoded by fhuB and fhuC and fhuD.
- FADH2 + 2 ferroxamine => FAD + 2 Fe2+ + 2 ferroxamine minus Fe(3) + 2 H+ in the cytosol. ferroxamine reductase, encoded by fhuF.
- ferroxamine minus Fe(3) [cytosol] + H+ [periplasm] => H+ [cytosol] + ferroxamine minus Fe(3) [periplasm]. ferroxamine (minus Fe3) secretion (to periplasm), no gene assigned.
- ferroxamine minus Fe(3) [periplasm] + H+ [periplasm] => H+ [cytosol] + ferroxamine minus Fe(3) [extracellular space]. ferroxamine (minus Fe3) secretion (to extracellular), no gene assigned.
- Fe3+ + ferroxamine minus Fe(3) => ferroxamine in the extracellular space. ferroxamine Fe3-loading reaction (spontaneous), spontaneous (no gene).
- 2 ferroxamine + Reduced FMN => 2 Fe2+ + 2 ferroxamine minus Fe(3) + FMN + 2 H+ in the cytosol. ferroxamine reductase, encoded by fhuF.
- 2 ferroxamine + Reduced riboflavin => 2 Fe2+ + 2 ferroxamine minus Fe(3) + 2 H+ + Riboflavin in the cytosol. ferroxamine reductase, encoded by fhuF.
- Hydrogen sulfide + 2 O2 => 2 H+ + Sulfate in the cytosol. Hydrogen sulfide oxidation, no gene assigned.
- 2 H+ [cytosol] + magnesium [periplasm] <=> magnesium [cytosol] + 2 H+ [periplasm]. magnesium (Mg+2) transport in/out via proton antiport (periplasm), no gene assigned.
- magnesium [periplasm] => magnesium [cytosol]. magnesium (+2) transport in via diffusion, encoded by corA.
- ATP [cytosol] + H2O [cytosol] + magnesium [periplasm] => ADP [cytosol] + H+ [cytosol] + magnesium [cytosol] + Phosphate [cytosol]. Magnesium (Mg+2) ABC transporter (ubtake, periplasm) (EC 3.6.3.2), encoded by mgtA.
- ATP [cytosol] + H2O [cytosol] + Molybdate [periplasm] => ADP [cytosol] + H+ [cytosol] + Molybdate [cytosol] + Phosphate [cytosol]. molybdate transport via ABC system (periplasm) (EC 3.6.3.29), encoded by (modA and modB and modC) or (cysA and cysU and cysW and sbp) or (cysA and cysP and cysU and cysW).
- Nitrous oxide [periplasm] <=> Nitrous oxide [cytosol]. nitrious oxide transport (diffusion), spontaneous (no gene).
- 2 Sodium [cytosol] + 3 H+ [periplasm] => 3 H+ [cytosol] + 2 Sodium [periplasm]. sodium proton antiporter (H:NA is 1.5) (periplasm), encoded by nhaB.
- Sodium [cytosol] + 2 H+ [periplasm] => 2 H+ [cytosol] + Sodium [periplasm]. sodium proton antiporter (H:NA is 2) (periplasm), encoded by nhaA.
- Sodium [cytosol] + H+ [periplasm] => H+ [cytosol] + Sodium [periplasm]. sodium transport out via proton antiport (cytoplasm to periplasm), encoded by mdfA or chaA.
- Ammonium [periplasm] <=> Ammonium [cytosol]. ammonia reversible transport (periplasm), encoded by amtB (can also be spontaneous).
- Nitric oxide [periplasm] <=> Nitric oxide [cytosol]. NO transport (diffusion), spontaneous (no gene).
- O2 [periplasm] <=> O2 [cytosol]. o2 transport via diffusion (periplasm), spontaneous (no gene).
- H+ [periplasm] + Phosphate [periplasm] <=> H+ [cytosol] + Phosphate [cytosol]. phosphate reversible transport via symport (periplasm), encoded by pitB or pitA.
- ATP [cytosol] + H2O [cytosol] + Phosphate [periplasm] => ADP [cytosol] + H+ [cytosol] + 2 Phosphate [cytosol]. phosphate transport via ABC system (uptake, periplasm) (EC 3.6.3.27), encoded by pstA and pstB and pstC and pstS.
- H+ [periplasm] + Sulfate [periplasm] => H+ [cytosol] + Sulfate [cytosol]. sulfate transport in via proton symport (periplasm to cytoplasm), encoded by dauA.
- ATP [cytosol] + H2O [cytosol] + Sulfate [periplasm] => ADP [cytosol] + H+ [cytosol] + Phosphate [cytosol] + Sulfate [cytosol]. sulfate transport via ABC system (periplasm) (EC 3.6.3.25), encoded by (cysA and cysP and cysU and cysW) or (modA and modB and modC) or (cysA and cysU and cysW and sbp).
- ATP [cytosol] + Cadmium [cytosol] + H2O [cytosol] => ADP [cytosol] + H+ [cytosol] + Phosphate [cytosol] + Cadmium [periplasm]. Cadmium (Cd+2) ABC transporter (periplasm) (EC 3.6.3.3, 3.6.3.46), encoded by zntA.
- Cadmium [periplasm] => Cadmium [cytosol]. cadmium (+2) transport in via permease (no H+), encoded by zupT.
- Cadmium [cytosol] + H+ [periplasm] => H+ [cytosol] + Cadmium [periplasm]. cadmium (Cd+2) transport out via proton antiport (periplasm), encoded by fieF or zitB.
- ATP [cytosol] + Co2+ [cytosol] + H2O [cytosol] => ADP [cytosol] + H+ [cytosol] + Phosphate [cytosol] + Co2+ [periplasm]. Cobalt (Co+2) ABC transporter (periplasm), encoded by zntA.
- Co2+ [periplasm] => Co2+ [cytosol]. cobalt transport in via permease (no H+), encoded by zupT or corA.
- Co2+ [cytosol] + H+ [periplasm] => H+ [cytosol] + Co2+ [periplasm]. cobalt (Co+2) transport out via proton antiport (periplasm), encoded by zitB or fieF.
- ATP [cytosol] + H2O [cytosol] + potassium [periplasm] => ADP [cytosol] + H+ [cytosol] + potassium [cytosol] + Phosphate [cytosol]. Potassium ABC transporter (periplasm) (EC 3.6.3.10, 3.6.3.12), encoded by (kdpA and kdpB and kdpC) or (kdpA and kdpB and kdpC and kdpF).
- potassium [cytosol] + H+ [periplasm] => H+ [cytosol] + potassium [periplasm]. potassium transport out via proton antiport (periplasm), encoded by chaA or mdfA or kefB or kefC.
- H+ [periplasm] + potassium [periplasm] => H+ [cytosol] + potassium [cytosol]. potassium transport in via proton symport (periplasm), encoded by (sapD and trkA and trkH) or kch or (sapD and trkA and trkG) or kup.
- Mn2+ [cytosol] + H+ [periplasm] => H+ [cytosol] + Mn2+ [periplasm]. manganese (Mn+2) transport out via proton antiport (periplasm), encoded by fieF or zitB.
- Mn2+ [periplasm] => Mn2+ [cytosol]. manganese transport in via permease (no H+), encoded by zupT.
- ATP [cytosol] + H2O [cytosol] + nickel [cytosol] => ADP [cytosol] + H+ [cytosol] + Phosphate [cytosol] + nickel [periplasm]. Nickle (Ni+2) ABC transporter (periplasm) (EC 3.6.3.24), encoded by zntA.
- nickel [periplasm] => nickel [cytosol]. nickel (+2) transport in via permease (no H+), encoded by corA.
- nickel [cytosol] + H+ [periplasm] => H+ [cytosol] + nickel [periplasm]. nickle (Ni+2) transport out via proton antiport (periplasm), encoded by fieF or zitB.
- ATP [cytosol] + H2O [cytosol] + nickel [periplasm] => ADP [cytosol] + H+ [cytosol] + nickel [cytosol] + Phosphate [cytosol]. nickel transport via ABC system (uptake, periplasm) (EC 3.6.3.24), encoded by (nikA and nikB and nikC and nikD and nikE) or mgtA.
- H+ [periplasm] + Nitrite [periplasm] <=> H+ [cytosol] + Nitrite [cytosol]. nitrite transport in via proton symport, reversible (periplasm), encoded by nirC or narK.
- Nitrite [cytosol] + Nitrate [periplasm] => Nitrate [cytosol] + Nitrite [periplasm]. nitrate transport in via nitrite antiport (periplasm), encoded by narK or narU.
- ATP [cytosol] + H2O [cytosol] + Zinc [cytosol] => ADP [cytosol] + H+ [cytosol] + Phosphate [cytosol] + Zinc [periplasm]. Zinc (Zn+2) ABC transporter, efflux (periplasm) (EC 3.6.3.5), encoded by zntA.
- Zinc [periplasm] => Zinc [cytosol]. zinc transport in via permease (no H+), encoded by zupT.
- Zinc [cytosol] + H+ [periplasm] => H+ [cytosol] + Zinc [periplasm]. zinc (Zn+2) transport out via proton antiport (periplasm), encoded by fieF or zitB.
- ATP [cytosol] + H2O [cytosol] + Zinc [periplasm] => ADP [cytosol] + H+ [cytosol] + Phosphate [cytosol] + Zinc [cytosol]. zinc (Zn+2) transport via ABC system (periplasm) (EC 3.6.3.5), encoded by znuA and znuB and znuC.